626523.3 (emmamglass/ProbioticsAndWomensHealth): Valine, leucine and isoleucine biosynthesis
Organism: Shuttleworthella satelles DSM 14600
17 reactions and 13 genes.
The model file names no subsystems; reactions are grouped by the subsystem or pathway that their identifiers have in BiGG, VMH, KEGG or MetaCyc, so a group may be only a fragment of its pathway.
Gene identifiers with a prefix, such as rho:RHOM_08025, appear to be sequence matches in KEGG and can belong to other species.

reaction | equation | compartment | EC | gene rule | PMID
Isopropylmalate Isomerase | 3-Isopropylmalate <=> 2-Isopropylmaleate + H2O | cytosol | 4.2.1.33 | rho:RHOM_08025 or ert:EUR_16540 | -
Isopropylmalate Isomerase | 2-Isopropylmalate <=> H2O + 2-Isopropylmaleate | cytosol | 4.2.1.33 | rho:RHOM_08025 or ert:EUR_16540 | -
(R)-2-Methylmalate Hydro-Lyase | D-Citramalate <=> H2O + Citraconate | cytosol | 4.2.1.35 | rho:RHOM_08025 or ert:EUR_16540 | -
2-methylmaleate hydratase | Citraconate + H2O <=> D-erythro-3-Methylmalate | cytosol | - | rho:RHOM_08025 or ert:EUR_16540 | -
(2R,3S)-3-methylmalate:NAD+ oxidoreductase | NAD + D-erythro-3-Methylmalate => NADH + CO2 + 2-Oxobutyrate | cytosol | 1.1.1.85 | rho:RHOM_06220 | -
Acetolactate Synthase | Pyruvate + H+ + 2-Oxobutyrate <=> CO2 + 2-Aceto-2-hydroxybutanoate | cytosol | 2.2.1.6 | rho:RHOM_04460 or rix:RO1_05290 or rho:RHOM_04465 or rix:RO1_13140 or bhu:bhn_I2266 | -
(S)-2-Aceto-2-hydroxybutanoate:NADP+ oxidoreductase (isomerizing) | 2-Aceto-2-hydroxybutanoate <=> (R)-3-Hydroxy-3-methyl-2-oxopentanoate | cytosol | 1.1.1.86, 5.4.99.3 | ert:EUR_16580 | -
(R)-2,3-Dihydroxy-3-methylpentanoate:NADP+ oxidoreductase | 2,3-Dihydroxy-3-methylvalerate + NADP <=> NADPH + H+ + (R)-3-Hydroxy-3-methyl-2-oxopentanoate | cytosol | 1.1.1.86 | ert:EUR_16580 | -
(S)-2-acetolactate pyruvate-lyase (carboxylating) | 2 Pyruvate + H+ => CO2 + (2S)-2-hydroxy-2-methyl-3-oxobutanoate | cytosol | 2.2.1.6, 4.1.3.18 | rho:RHOM_04460 or rix:RO1_05290 or rho:RHOM_04465 or rix:RO1_13140 or bhu:bhn_I2266 | -
(R)-2,3-Dihydroxy-3-methylbutanoate:NADP+ oxidoreductase (isomerizing) | NADPH + H+ + (2S)-2-hydroxy-2-methyl-3-oxobutanoate <=> (2R)-2,3-dihydroxy-3-methylbutanoate + NADP | cytosol | 1.1.1.86 | ert:EUR_16580 | -
(R)-2,3-Dihydroxy-3-methylbutanoate hydro-lyase | (2R)-2,3-dihydroxy-3-methylbutanoate => H2O + 3-Methyl-2-oxobutanoate | cytosol | 4.2.1.9 | rix:RO1_05280 | -
2-Isopropylmalate Synthase | 3-Methyl-2-oxobutanoate + H2O + Acetyl-CoA => CoA + H+ + 2-Isopropylmalate | cytosol | 2.3.3.13, 4.1.3.12 | puf:UFO1_2312 or csci:HDCHBGLK_03218 | -
Valine--Pyruvate Aminotransferase | L-Valine + Pyruvate <=> L-Alanine + 3-Methyl-2-oxobutanoate | cytosol | 2.6.1.66 | moi:MOVS_06120 | -
(S)-2-Acetolactate methylmutase | (2S)-2-hydroxy-2-methyl-3-oxobutanoate <=> 2-Oxo-3-hydroxyisovalerate | cytosol | 1.1.1.86, 5.4.99.3 | ert:EUR_16580 | -
(R)-2,3-Dihydroxy-3-methylbutanoate:NADP+ oxidoreductase | NADP + 2,3-Dihydroxy-isovalerate <=> NADPH + H+ + 2-Oxo-3-hydroxyisovalerate | cytosol | 1.1.1.86 | ert:EUR_16580 | -
(2R,3S)-3-isopropylmalate:NAD+ oxidoreductase | NAD + 3-Isopropylmalate <=> 2-isopropyl-3-oxosuccinate + NADH + H+ | cytosol | 1.1.1.85 | rho:RHOM_06220 | -
Dihydroxy-Acid Dehydratase | 2,3-Dihydroxy-3-methylvalerate => 3MOP + H2O | cytosol | 4.2.1.9 | rix:RO1_05280 | -